# Fatty acid metabolism - Duffyella gerundensis
KEGG pathway ege01212
Organism: Duffyella gerundensis (Prokaryotes > Bacteria > Enterobacteria > Duffyella)
Genes are placed on KEGG's reference pathway by orthology. The organism may not use every step.
Class: Pathway map

Fatty acid biosynthesis, elongation (module M00083, complete in this genome)
1. Acetyl-[acyl-carrier protein] + Malonyl-[acyl-carrier protein] => Acetoacetyl-[acp]. Acetyl-[acyl-carrier protein] + Malonyl-[acyl-carrier protein] <=> Acetoacetyl-[acp] + CO2 + Acyl-carrier protein (R04355, EC 2.3.1.179, 2.3.1.41). Catalysed by 3-oxoacyl-[acyl-carrier-protein] synthase I: fabF2 (EM595_1386), fabB (EM595_2545); 3-oxoacyl-[acyl-carrier-protein] synthase II: fabF3 (EM595_1389), fabF (EM595_1446).
2. Acetoacetyl-[acp] => (3R)-3-Hydroxybutanoyl-[acyl-carrier protein]. (3R)-3-Hydroxybutanoyl-[acyl-carrier protein] + NADP+ <=> Acetoacetyl-[acp] + NADPH + H+ (R04533, EC 1.1.1.100). Catalysed by 3-oxoacyl-[acyl-carrier protein] reductase: fabG2 (EM595_1388), fabG (EM595_1444), EM595_p1058.
3. (3R)-3-Hydroxybutanoyl-[acyl-carrier protein] => But-2-enoyl-[acyl-carrier protein]. (3R)-3-Hydroxybutanoyl-[acyl-carrier protein] <=> But-2-enoyl-[acyl-carrier protein] + H2O (R04428, EC 4.2.1.59). Catalysed by 3-hydroxyacyl-[acyl-carrier protein] dehydratase / trans-2-decenoyl-[acyl-carrier protein] isomerase: fabA (EM595_1326); 3-hydroxyacyl-[acyl-carrier-protein] dehydratase: fabZ (EM595_0814).
4. But-2-enoyl-[acyl-carrier protein] => Butyryl-[acp]. Butyryl-[acp] + NAD+ <=> But-2-enoyl-[acyl-carrier protein] + NADH + H+ (R04429, EC 1.3.1.9). Catalysed by enoyl-[acyl-carrier protein] reductase I: fabI (EM595_1917). Alternatively: Butyryl-[acp] + NADP+ <=> But-2-enoyl-[acyl-carrier protein] + NADPH + H+ (R04430, EC 1.3.1.10). Catalysed by enoyl-[acyl-carrier protein] reductase I: fabI.
5. Butyryl-[acp] + Malonyl-[acyl-carrier protein] => 3-Oxohexanoyl-[acp]. Butyryl-[acp] + Malonyl-[acyl-carrier protein] <=> 3-Oxohexanoyl-[acp] + CO2 + Acyl-carrier protein (R04952, EC 2.3.1.179, 2.3.1.41). Catalysed by 3-oxoacyl-[acyl-carrier-protein] synthase I: fabF2, fabB; 3-oxoacyl-[acyl-carrier-protein] synthase II: fabF3, fabF.
6. 3-Oxohexanoyl-[acp] => (3R)-3-Hydroxyhexanoyl-[acyl-carrier protein]. (3R)-3-Hydroxyhexanoyl-[acyl-carrier protein] + NADP+ <=> 3-Oxohexanoyl-[acp] + NADPH + H+ (R04953, EC 1.1.1.100). Catalysed by 3-oxoacyl-[acyl-carrier protein] reductase: fabG2, fabG, EM595_p1058.
7. (3R)-3-Hydroxyhexanoyl-[acyl-carrier protein] => trans-Hex-2-enoyl-[acp]. (3R)-3-Hydroxyhexanoyl-[acyl-carrier protein] <=> trans-Hex-2-enoyl-[acp] + H2O (R04954, EC 4.2.1.59). Catalysed by 3-hydroxyacyl-[acyl-carrier protein] dehydratase / trans-2-decenoyl-[acyl-carrier protein] isomerase: fabA; 3-hydroxyacyl-[acyl-carrier-protein] dehydratase: fabZ.
8. trans-Hex-2-enoyl-[acp] => Hexanoyl-[acp]. Hexanoyl-[acp] + NAD+ <=> trans-Hex-2-enoyl-[acp] + NADH + H+ (R04955, EC 1.3.1.9). Catalysed by enoyl-[acyl-carrier protein] reductase I: fabI. Alternatively: Hexanoyl-[acp] + NADP+ <=> trans-Hex-2-enoyl-[acp] + NADPH + H+ (R04956, EC 1.3.1.10). Catalysed by enoyl-[acyl-carrier protein] reductase I: fabI.
9. Hexanoyl-[acp] + Malonyl-[acyl-carrier protein] => 3-Oxooctanoyl-[acp]. Hexanoyl-[acp] + Malonyl-[acyl-carrier protein] <=> 3-Oxooctanoyl-[acp] + CO2 + Acyl-carrier protein (R04957, EC 2.3.1.179, 2.3.1.41). Catalysed by 3-oxoacyl-[acyl-carrier-protein] synthase I: fabF2, fabB; 3-oxoacyl-[acyl-carrier-protein] synthase II: fabF3, fabF.
10. 3-Oxooctanoyl-[acp] => (3R)-3-Hydroxyoctanoyl-[acyl-carrier protein]. (3R)-3-Hydroxyoctanoyl-[acyl-carrier protein] + NADP+ <=> 3-Oxooctanoyl-[acp] + NADPH + H+ (R04536, EC 1.1.1.100). Catalysed by 3-oxoacyl-[acyl-carrier protein] reductase: fabG2, fabG, EM595_p1058.
11. (3R)-3-Hydroxyoctanoyl-[acyl-carrier protein] => trans-Oct-2-enoyl-[acp]. (3R)-3-Hydroxyoctanoyl-[acyl-carrier protein] <=> trans-Oct-2-enoyl-[acp] + H2O (R04537, EC 4.2.1.59). Catalysed by 3-hydroxyacyl-[acyl-carrier protein] dehydratase / trans-2-decenoyl-[acyl-carrier protein] isomerase: fabA; 3-hydroxyacyl-[acyl-carrier-protein] dehydratase: fabZ.
12. trans-Oct-2-enoyl-[acp] => Octanoyl-[acp]. Octanoyl-[acp] + NAD+ <=> trans-Oct-2-enoyl-[acp] + NADH + H+ (R04958, EC 1.3.1.9). Catalysed by enoyl-[acyl-carrier protein] reductase I: fabI. Alternatively: Octanoyl-[acp] + NADP+ <=> trans-Oct-2-enoyl-[acp] + NADPH + H+ (R04959, EC 1.3.1.10). Catalysed by enoyl-[acyl-carrier protein] reductase I: fabI.
13. Octanoyl-[acp] + Malonyl-[acyl-carrier protein] => 3-Oxodecanoyl-[acp]. Octanoyl-[acp] + Malonyl-[acyl-carrier protein] <=> 3-Oxodecanoyl-[acp] + CO2 + Acyl-carrier protein (R04960, EC 2.3.1.179, 2.3.1.41). Catalysed by 3-oxoacyl-[acyl-carrier-protein] synthase I: fabF2, fabB; 3-oxoacyl-[acyl-carrier-protein] synthase II: fabF3, fabF.
14. 3-Oxodecanoyl-[acp] => (3R)-3-Hydroxydecanoyl-[acyl-carrier protein]. (3R)-3-Hydroxydecanoyl-[acyl-carrier protein] + NADP+ <=> 3-Oxodecanoyl-[acp] + NADPH (R04534, EC 1.1.1.100). Catalysed by 3-oxoacyl-[acyl-carrier protein] reductase: fabG2, fabG, EM595_p1058.
15. (3R)-3-Hydroxydecanoyl-[acyl-carrier protein] => trans-Dec-2-enoyl-[acp]. (3R)-3-Hydroxydecanoyl-[acyl-carrier protein] <=> trans-Dec-2-enoyl-[acp] + H2O (R04535, EC 4.2.1.59). Catalysed by 3-hydroxyacyl-[acyl-carrier protein] dehydratase / trans-2-decenoyl-[acyl-carrier protein] isomerase: fabA; 3-hydroxyacyl-[acyl-carrier-protein] dehydratase: fabZ.
16. trans-Dec-2-enoyl-[acp] => Decanoyl-[acp]. Decanoyl-[acp] + NAD+ <=> trans-Dec-2-enoyl-[acp] + NADH + H+ (R04961, EC 1.3.1.9). Catalysed by enoyl-[acyl-carrier protein] reductase I: fabI. Alternatively: Decanoyl-[acp] + NADP+ <=> trans-Dec-2-enoyl-[acp] + NADPH + H+ (R04962, EC 1.3.1.10). Catalysed by enoyl-[acyl-carrier protein] reductase I: fabI.
17. Decanoyl-[acp] + Malonyl-[acyl-carrier protein] => 3-Oxododecanoyl-[acp]. Decanoyl-[acp] + Malonyl-[acyl-carrier protein] <=> 3-Oxododecanoyl-[acp] + CO2 + Acyl-carrier protein (R04963, EC 2.3.1.179, 2.3.1.41). Catalysed by 3-oxoacyl-[acyl-carrier-protein] synthase I: fabF2, fabB; 3-oxoacyl-[acyl-carrier-protein] synthase II: fabF3, fabF.
18. 3-Oxododecanoyl-[acp] => (3R)-3-Hydroxydodecanoyl-[acyl-carrier protein]. (3R)-3-Hydroxydodecanoyl-[acyl-carrier protein] + NADP+ <=> 3-Oxododecanoyl-[acp] + NADPH + H+ (R04964, EC 1.1.1.100). Catalysed by 3-oxoacyl-[acyl-carrier protein] reductase: fabG2, fabG, EM595_p1058.
19. (3R)-3-Hydroxydodecanoyl-[acyl-carrier protein] => trans-Dodec-2-enoyl-[acp]. (3R)-3-Hydroxydodecanoyl-[acyl-carrier protein] <=> trans-Dodec-2-enoyl-[acp] + H2O (R04965, EC 4.2.1.59). Catalysed by 3-hydroxyacyl-[acyl-carrier protein] dehydratase / trans-2-decenoyl-[acyl-carrier protein] isomerase: fabA; 3-hydroxyacyl-[acyl-carrier-protein] dehydratase: fabZ.
20. trans-Dodec-2-enoyl-[acp] => Dodecanoyl-[acyl-carrier protein]. Dodecanoyl-[acyl-carrier protein] + NAD+ <=> trans-Dodec-2-enoyl-[acp] + NADH + H+ (R04724, EC 1.3.1.9). Catalysed by enoyl-[acyl-carrier protein] reductase I: fabI. Alternatively: Dodecanoyl-[acyl-carrier protein] + NADP+ <=> trans-Dodec-2-enoyl-[acp] + NADPH + H+ (R04725, EC 1.3.1.10). Catalysed by enoyl-[acyl-carrier protein] reductase I: fabI.
21. Dodecanoyl-[acyl-carrier protein] + Malonyl-[acyl-carrier protein] => 3-Oxotetradecanoyl-[acp]. Dodecanoyl-[acyl-carrier protein] + Malonyl-[acyl-carrier protein] <=> 3-Oxotetradecanoyl-[acp] + CO2 + Acyl-carrier protein (R04726, EC 2.3.1.179, 2.3.1.41). Catalysed by 3-oxoacyl-[acyl-carrier-protein] synthase I: fabF2, fabB; 3-oxoacyl-[acyl-carrier-protein] synthase II: fabF3, fabF.
22. 3-Oxotetradecanoyl-[acp] => (3R)-3-Hydroxytetradecanoyl-[acyl-carrier protein]. (3R)-3-Hydroxytetradecanoyl-[acyl-carrier protein] + NADP+ <=> 3-Oxotetradecanoyl-[acp] + NADPH + H+ (R04566, EC 1.1.1.100). Catalysed by 3-oxoacyl-[acyl-carrier protein] reductase: fabG2, fabG, EM595_p1058.
23. (3R)-3-Hydroxytetradecanoyl-[acyl-carrier protein] => trans-Tetradec-2-enoyl-[acp]. (3R)-3-Hydroxytetradecanoyl-[acyl-carrier protein] <=> trans-Tetradec-2-enoyl-[acp] + H2O (R04568, EC 4.2.1.59). Catalysed by 3-hydroxyacyl-[acyl-carrier protein] dehydratase / trans-2-decenoyl-[acyl-carrier protein] isomerase: fabA; 3-hydroxyacyl-[acyl-carrier-protein] dehydratase: fabZ.
24. trans-Tetradec-2-enoyl-[acp] => Tetradecanoyl-[acp]. Tetradecanoyl-[acp] + NAD+ <=> trans-Tetradec-2-enoyl-[acp] + NADH + H+ (R04966, EC 1.3.1.9). Catalysed by enoyl-[acyl-carrier protein] reductase I: fabI. Alternatively: Tetradecanoyl-[acp] + NADP+ <=> trans-Tetradec-2-enoyl-[acp] + NADPH + H+ (R04967, EC 1.3.1.10). Catalysed by enoyl-[acyl-carrier protein] reductase I: fabI.
25. Tetradecanoyl-[acp] + Malonyl-[acyl-carrier protein] => 3-Oxohexadecanoyl-[acp]. Tetradecanoyl-[acp] + Malonyl-[acyl-carrier protein] <=> 3-Oxohexadecanoyl-[acp] + CO2 + Acyl-carrier protein (R04968, EC 2.3.1.179, 2.3.1.41). Catalysed by 3-oxoacyl-[acyl-carrier-protein] synthase I: fabF2, fabB; 3-oxoacyl-[acyl-carrier-protein] synthase II: fabF3, fabF.
26. 3-Oxohexadecanoyl-[acp] => (3R)-3-Hydroxypalmitoyl-[acyl-carrier protein]. (3R)-3-Hydroxypalmitoyl-[acyl-carrier protein] + NADP+ <=> 3-Oxohexadecanoyl-[acp] + NADPH + H+ (R04543, EC 1.1.1.100). Catalysed by 3-oxoacyl-[acyl-carrier protein] reductase: fabG2, fabG, EM595_p1058.
27. (3R)-3-Hydroxypalmitoyl-[acyl-carrier protein] => trans-Hexadec-2-enoyl-[acp]. (3R)-3-Hydroxypalmitoyl-[acyl-carrier protein] <=> trans-Hexadec-2-enoyl-[acp] + H2O (R04544, EC 4.2.1.59). Catalysed by 3-hydroxyacyl-[acyl-carrier protein] dehydratase / trans-2-decenoyl-[acyl-carrier protein] isomerase: fabA; 3-hydroxyacyl-[acyl-carrier-protein] dehydratase: fabZ.
28. trans-Hexadec-2-enoyl-[acp] => Hexadecanoyl-[acp]. Hexadecanoyl-[acp] + NAD+ <=> trans-Hexadec-2-enoyl-[acp] + NADH + H+ (R04969, EC 1.3.1.9). Catalysed by enoyl-[acyl-carrier protein] reductase I: fabI. Alternatively: Hexadecanoyl-[acp] + NADP+ <=> trans-Hexadec-2-enoyl-[acp] + NADPH + H+ (R04970, EC 1.3.1.10). Catalysed by enoyl-[acyl-carrier protein] reductase I: fabI.

beta-Oxidation (module M00087, complete in this genome)
1. Palmitoyl-CoA => trans-Hexadec-2-enoyl-CoA. Palmitoyl-CoA + FAD <=> trans-Hexadec-2-enoyl-CoA + FADH2 (R01279, EC 1.3.99.-). Catalysed by acyl-CoA dehydrogenase: fadE (EM595_0870).
2. trans-Hexadec-2-enoyl-CoA <=> (S)-3-Hydroxyhexadecanoyl-CoA. (S)-3-Hydroxyhexadecanoyl-CoA <=> trans-Hexadec-2-enoyl-CoA + H2O (R04738, EC 4.2.1.17). Catalysed by 3-hydroxyacyl-CoA dehydrogenase / enoyl-CoA hydratase / 3-hydroxybutyryl-CoA epimerase: fadJ (EM595_2556); 3-hydroxyacyl-CoA dehydrogenase / enoyl-CoA hydratase / 3-hydroxybutyryl-CoA epimerase / enoyl-CoA isomerase: fadB (EM595_3283).
3. (S)-3-Hydroxyhexadecanoyl-CoA <=> 3-Oxopalmitoyl-CoA. (S)-3-Hydroxyhexadecanoyl-CoA + NAD+ <=> 3-Oxopalmitoyl-CoA + NADH + H+ (R04737, EC 1.1.1.35). Catalysed by 3-hydroxyacyl-CoA dehydrogenase / enoyl-CoA hydratase / 3-hydroxybutyryl-CoA epimerase: fadJ; 3-hydroxyacyl-CoA dehydrogenase / enoyl-CoA hydratase / 3-hydroxybutyryl-CoA epimerase / enoyl-CoA isomerase: fadB.
4. 3-Oxopalmitoyl-CoA <=> Tetradecanoyl-CoA + Acetyl-CoA. Tetradecanoyl-CoA + Acetyl-CoA <=> CoA + 3-Oxopalmitoyl-CoA (R03991, EC 2.3.1.16). Catalysed by acetyl-CoA acyltransferase: fadI (EM595_2557), fadA (EM595_3284).
5. Tetradecanoyl-CoA => trans-Tetradec-2-enoyl-CoA. Tetradecanoyl-CoA + FAD <=> trans-Tetradec-2-enoyl-CoA + FADH2 (R03990, EC 1.3.99.-). Catalysed by acyl-CoA dehydrogenase: fadE.
6. trans-Tetradec-2-enoyl-CoA <=> (S)-3-Hydroxytetradecanoyl-CoA. (S)-3-Hydroxytetradecanoyl-CoA <=> trans-Tetradec-2-enoyl-CoA + H2O (R04740, EC 4.2.1.17). Catalysed by 3-hydroxyacyl-CoA dehydrogenase / enoyl-CoA hydratase / 3-hydroxybutyryl-CoA epimerase: fadJ; 3-hydroxyacyl-CoA dehydrogenase / enoyl-CoA hydratase / 3-hydroxybutyryl-CoA epimerase / enoyl-CoA isomerase: fadB.
7. (S)-3-Hydroxytetradecanoyl-CoA <=> 3-Oxotetradecanoyl-CoA. (S)-3-Hydroxytetradecanoyl-CoA + NAD+ <=> 3-Oxotetradecanoyl-CoA + NADH (R04739, EC 1.1.1.35). Catalysed by 3-hydroxyacyl-CoA dehydrogenase / enoyl-CoA hydratase / 3-hydroxybutyryl-CoA epimerase: fadJ; 3-hydroxyacyl-CoA dehydrogenase / enoyl-CoA hydratase / 3-hydroxybutyryl-CoA epimerase / enoyl-CoA isomerase: fadB.
8. 3-Oxotetradecanoyl-CoA <=> Lauroyl-CoA + Acetyl-CoA. Lauroyl-CoA + Acetyl-CoA <=> CoA + 3-Oxotetradecanoyl-CoA (R03858, EC 2.3.1.16). Catalysed by acetyl-CoA acyltransferase: fadI, fadA.
9. Lauroyl-CoA => 2-trans-Dodecenoyl-CoA. Lauroyl-CoA + FAD <=> 2-trans-Dodecenoyl-CoA + FADH2 (R03857, EC 1.3.99.-). Catalysed by acyl-CoA dehydrogenase: fadE.
10. 2-trans-Dodecenoyl-CoA <=> (S)-3-Hydroxydodecanoyl-CoA. (S)-3-Hydroxydodecanoyl-CoA <=> 2-trans-Dodecenoyl-CoA + H2O (R04170, EC 4.2.1.17). Catalysed by 3-hydroxyacyl-CoA dehydrogenase / enoyl-CoA hydratase / 3-hydroxybutyryl-CoA epimerase: fadJ; 3-hydroxyacyl-CoA dehydrogenase / enoyl-CoA hydratase / 3-hydroxybutyryl-CoA epimerase / enoyl-CoA isomerase: fadB.
11. (S)-3-Hydroxydodecanoyl-CoA <=> 3-Oxododecanoyl-CoA. (S)-3-Hydroxydodecanoyl-CoA + NAD+ <=> 3-Oxododecanoyl-CoA + NADH + H+ (R04741, EC 1.1.1.35). Catalysed by 3-hydroxyacyl-CoA dehydrogenase / enoyl-CoA hydratase / 3-hydroxybutyryl-CoA epimerase: fadJ; 3-hydroxyacyl-CoA dehydrogenase / enoyl-CoA hydratase / 3-hydroxybutyryl-CoA epimerase / enoyl-CoA isomerase: fadB.
12. 3-Oxododecanoyl-CoA <=> Decanoyl-CoA + Acetyl-CoA. Decanoyl-CoA + Acetyl-CoA <=> CoA + 3-Oxododecanoyl-CoA (R04742, EC 2.3.1.16). Catalysed by acetyl-CoA acyltransferase: fadI, fadA.
13. Decanoyl-CoA => trans-Dec-2-enoyl-CoA. Decanoyl-CoA + FAD <=> trans-Dec-2-enoyl-CoA + FADH2 (R04754, EC 1.3.99.-). Catalysed by acyl-CoA dehydrogenase: fadE.
14. trans-Dec-2-enoyl-CoA <=> (S)-Hydroxydecanoyl-CoA. (S)-Hydroxydecanoyl-CoA <=> trans-Dec-2-enoyl-CoA + H2O (R04744, EC 4.2.1.17). Catalysed by 3-hydroxyacyl-CoA dehydrogenase / enoyl-CoA hydratase / 3-hydroxybutyryl-CoA epimerase: fadJ; 3-hydroxyacyl-CoA dehydrogenase / enoyl-CoA hydratase / 3-hydroxybutyryl-CoA epimerase / enoyl-CoA isomerase: fadB.
15. (S)-Hydroxydecanoyl-CoA <=> 3-Oxodecanoyl-CoA. Reaction R04743. No gene is listed for this step.
16. 3-Oxodecanoyl-CoA <=> Octanoyl-CoA + Acetyl-CoA. Octanoyl-CoA + Acetyl-CoA <=> CoA + 3-Oxodecanoyl-CoA (R03778, EC 2.3.1.16). Catalysed by acetyl-CoA acyltransferase: fadI, fadA.
17. Octanoyl-CoA => trans-Oct-2-enoyl-CoA. Octanoyl-CoA + FAD <=> trans-Oct-2-enoyl-CoA + FADH2 (R03777, EC 1.3.99.-). Catalysed by acyl-CoA dehydrogenase: fadE.
18. trans-Oct-2-enoyl-CoA <=> (S)-3-Hydroxyoctanoyl-CoA. (S)-3-Hydroxyoctanoyl-CoA <=> trans-Oct-2-enoyl-CoA + H2O (R04746, EC 4.2.1.17). Catalysed by 3-hydroxyacyl-CoA dehydrogenase / enoyl-CoA hydratase / 3-hydroxybutyryl-CoA epimerase: fadJ; 3-hydroxyacyl-CoA dehydrogenase / enoyl-CoA hydratase / 3-hydroxybutyryl-CoA epimerase / enoyl-CoA isomerase: fadB.
19. (S)-3-Hydroxyoctanoyl-CoA <=> 3-Oxooctanoyl-CoA. (S)-3-Hydroxyoctanoyl-CoA + NAD+ <=> 3-Oxooctanoyl-CoA + NADH + H+ (R04745, EC 1.1.1.35). Catalysed by 3-hydroxyacyl-CoA dehydrogenase / enoyl-CoA hydratase / 3-hydroxybutyryl-CoA epimerase: fadJ; 3-hydroxyacyl-CoA dehydrogenase / enoyl-CoA hydratase / 3-hydroxybutyryl-CoA epimerase / enoyl-CoA isomerase: fadB.
20. 3-Oxooctanoyl-CoA <=> Hexanoyl-CoA + Acetyl-CoA. Hexanoyl-CoA + Acetyl-CoA <=> CoA + 3-Oxooctanoyl-CoA (R04747, EC 2.3.1.16). Catalysed by acetyl-CoA acyltransferase: fadI, fadA.
21. Hexanoyl-CoA => trans-Hex-2-enoyl-CoA. Hexanoyl-CoA + FAD <=> trans-Hex-2-enoyl-CoA + FADH2 (R04751, EC 1.3.99.-). Catalysed by acyl-CoA dehydrogenase: fadE.
22. trans-Hex-2-enoyl-CoA <=> (S)-Hydroxyhexanoyl-CoA. (S)-Hydroxyhexanoyl-CoA <=> trans-Hex-2-enoyl-CoA + H2O (R04749, EC 4.2.1.17). Catalysed by 3-hydroxyacyl-CoA dehydrogenase / enoyl-CoA hydratase / 3-hydroxybutyryl-CoA epimerase: fadJ; 3-hydroxyacyl-CoA dehydrogenase / enoyl-CoA hydratase / 3-hydroxybutyryl-CoA epimerase / enoyl-CoA isomerase: fadB.
23. (S)-Hydroxyhexanoyl-CoA <=> 3-Oxohexanoyl-CoA. (S)-Hydroxyhexanoyl-CoA + NAD+ <=> 3-Oxohexanoyl-CoA + NADH + H+ (R04748, EC 1.1.1.35). Catalysed by 3-hydroxyacyl-CoA dehydrogenase / enoyl-CoA hydratase / 3-hydroxybutyryl-CoA epimerase: fadJ; 3-hydroxyacyl-CoA dehydrogenase / enoyl-CoA hydratase / 3-hydroxybutyryl-CoA epimerase / enoyl-CoA isomerase: fadB.
24. 3-Oxohexanoyl-CoA <=> Butanoyl-CoA + Acetyl-CoA. Acetyl-CoA + Butanoyl-CoA <=> CoA + 3-Oxohexanoyl-CoA (R01177, EC 2.3.1.16). Catalysed by acetyl-CoA acyltransferase: fadI, fadA.
25. Butanoyl-CoA <=> Crotonoyl-CoA. Butanoyl-CoA + FAD <=> FADH2 + Crotonoyl-CoA (R01175, EC 1.3.99.-). Catalysed by acyl-CoA dehydrogenase: fadE.
26. Crotonoyl-CoA <=> (S)-3-Hydroxybutanoyl-CoA. (S)-3-Hydroxybutanoyl-CoA <=> Crotonoyl-CoA + H2O (R03026, EC 4.2.1.17). Catalysed by 3-hydroxyacyl-CoA dehydrogenase / enoyl-CoA hydratase / 3-hydroxybutyryl-CoA epimerase: fadJ; 3-hydroxyacyl-CoA dehydrogenase / enoyl-CoA hydratase / 3-hydroxybutyryl-CoA epimerase / enoyl-CoA isomerase: fadB.
27. (S)-3-Hydroxybutanoyl-CoA <=> Acetoacetyl-CoA. (S)-3-Hydroxybutanoyl-CoA + NAD+ <=> Acetoacetyl-CoA + NADH + H+ (R01975, EC 1.1.1.35). Catalysed by 3-hydroxyacyl-CoA dehydrogenase / enoyl-CoA hydratase / 3-hydroxybutyryl-CoA epimerase: fadJ; 3-hydroxyacyl-CoA dehydrogenase / enoyl-CoA hydratase / 3-hydroxybutyryl-CoA epimerase / enoyl-CoA isomerase: fadB.
28. Acetoacetyl-CoA <=> Acetyl-CoA. 2 Acetyl-CoA <=> CoA + Acetoacetyl-CoA (R00238, EC 2.3.1.16). Catalysed by acetyl-CoA acyltransferase: fadI, fadA.

Fatty acid biosynthesis, initiation (module M00082, complete in this genome)
1. Acetyl-CoA => Malonyl-CoA. ATP + Acetyl-CoA + HCO3- <=> ADP + Orthophosphate + Malonyl-CoA (R00742, EC 6.4.1.2). Catalysed by acetyl-CoA carboxylase, biotin carboxylase subunit: accC (EM595_0419); acetyl-CoA carboxylase carboxyl transferase subunit alpha: accA (EM595_0819); acetyl-CoA carboxylase carboxyl transferase subunit beta: accD (EM595_2531); acetyl-CoA carboxylase biotin carboxyl carrier protein: accB (EM595_0420).
2. Malonyl-CoA => Malonyl-[acyl-carrier protein]. Malonyl-CoA + Acyl-carrier protein <=> CoA + Malonyl-[acyl-carrier protein] (R01626, EC 2.3.1.39). Catalysed by [acyl-carrier-protein] S-malonyltransferase: fabD (EM595_1443).
3. From the substrate of step 1: Acetyl-CoA => Acetyl-[acyl-carrier protein]. Reaction R01624. No gene is listed for this step.
4. Acetyl-[acyl-carrier protein] + Malonyl-[acyl-carrier protein] => Acetoacetyl-[acp]. Reaction R04355 (fabF2, fabB, fabF3, fabF), as in step 1 of module M00083.
* Alternative to steps 3-4: Acetyl-CoA + Malonyl-[acyl-carrier protein] => Acetoacetyl-[acp]. Acetyl-CoA + Malonyl-[acyl-carrier protein] <=> Acetoacetyl-[acp] + CoA + CO2 (R10707, EC 2.3.1.180). Catalysed by 3-oxoacyl-[acyl-carrier-protein] synthase III: fabH (EM595_1442).

Further reactions
* Hexadecanoic acid => Palmitoyl-CoA. ATP + Hexadecanoic acid + CoA <=> AMP + Palmitoyl-CoA + Diphosphate (R01280, EC 6.2.1.3). Catalysed by long-chain-fatty-acid---CoA ligase: fadD (EM595_2035).
* Hexadecanoyl-[acp] => 3-Oxostearoyl-[acp]. Hexadecanoyl-[acp] + Malonyl-[acyl-carrier protein] <=> 3-Oxostearoyl-[acp] + Acyl-carrier protein + CO2 (R07762, EC 2.3.1.179, 2.3.1.41). Catalysed by 3-oxoacyl-[acyl-carrier-protein] synthase I: fabF2, fabB; 3-oxoacyl-[acyl-carrier-protein] synthase II: fabF3, fabF.
* 3-Oxostearoyl-[acp] => (3R)-3-Hydroxyoctadecanoyl-[acyl-carrier protein]. 3-Oxostearoyl-[acp] + NADPH + H+ <=> (3R)-3-Hydroxyoctadecanoyl-[acyl-carrier protein] + NADP+ (R07763, EC 1.1.1.100). Catalysed by 3-oxoacyl-[acyl-carrier protein] reductase: fabG2, fabG, EM595_p1058.
* (3R)-3-Hydroxyoctadecanoyl-[acyl-carrier protein] => (2E)-Octadecenoyl-[acp]. (3R)-3-Hydroxyoctadecanoyl-[acyl-carrier protein] <=> (2E)-Octadecenoyl-[acp] + H2O (R07764, EC 2.3.1.-, 4.2.1.-). Catalysed by 3-hydroxyacyl-[acyl-carrier-protein] dehydratase: fabZ.
* (2E)-Octadecenoyl-[acp] => Octadecanoyl-[acyl-carrier protein]. (2E)-Octadecenoyl-[acp] + NADH + H+ <=> Octadecanoyl-[acyl-carrier protein] + NAD+ (R07765, EC 1.3.1.9). Catalysed by enoyl-[acyl-carrier protein] reductase I: fabI.

Modules complete in this genome
* beta-Oxidation, acyl-CoA synthesis (M00086)
* Fatty acid biosynthesis, initiation (M00082)
* Fatty acid biosynthesis, elongation (M00083)
* beta-Oxidation (M00087)
